Metabolic pathways - Agrobacterium vitis VAR03-1 (part 3 of 9)
KEGG pathway avf01100
Organism: Agrobacterium vitis VAR03-1 (Prokaryotes > Bacteria > Alphaproteobacteria > Agrobacterium)
The steps and any description are KEGG's general ones. This genome's genes are matched to them by orthology.
Only part of this genome's gene assignments is listed here.

## Coenzyme A biosynthesis, pantothenate => CoA (module M00120, complete in this genome)
(4) Pantetheine 4'-phosphate <=> Dephospho-CoA. ATP + Pantetheine 4'-phosphate <=> Diphosphate + Dephospho-CoA (R03035, EC 2.7.7.3). Catalysed by pantetheine-phosphate adenylyltransferase: coaD (RvVAR031_20030).
(5) Dephospho-CoA <=> CoA. ATP + Dephospho-CoA <=> ADP + CoA (R00130, EC 2.7.1.24). Catalysed by dephospho-CoA kinase: coaE (RvVAR031_03820).

## Molybdenum cofactor biosynthesis, GTP => molybdenum cofactor (module M00880, complete in this genome)
(1) GTP <=> (8S)-3',8-Cyclo-7,8-dihydroguanosine 5'-triphosphate. GTP + S-Adenosyl-L-methionine + Reduced acceptor <=> (8S)-3',8-Cyclo-7,8-dihydroguanosine 5'-triphosphate + 5'-Deoxyadenosine + L-Methionine + Acceptor (R09394, EC 4.1.99.22). Catalysed by GTP 3',8-cyclase: moaA (RvVAR031_18500).
(2) (8S)-3',8-Cyclo-7,8-dihydroguanosine 5'-triphosphate <=> Precursor Z. (8S)-3',8-Cyclo-7,8-dihydroguanosine 5'-triphosphate + H2O <=> Precursor Z + Diphosphate (R11372, EC 4.6.1.17). Catalysed by cyclic pyranopterin monophosphate synthase: moaC (RvVAR031_21860).
(3) Precursor Z <=> Molybdopterin. Precursor Z + 2 Thiocarboxy-[sulfur-carrier protein] <=> Molybdopterin + 2 Sulfur-carrier protein (R09395, EC 2.8.1.12). Catalysed by molybdopterin synthase catalytic subunit: moaE (RvVAR031_14950).
(4) Molybdopterin <=> Adenylated molybdopterin. ATP + Molybdopterin <=> Diphosphate + Adenylated molybdopterin (R09726, EC 2.7.7.75). Catalysed by molybdopterin adenylyltransferase: RvVAR031_10360.
(5) Adenylated molybdopterin <=> Molybdoenzyme molybdenum cofactor. Adenylated molybdopterin + Molybdate <=> Molybdoenzyme molybdenum cofactor + AMP + H2O (R09735, EC 2.10.1.1). Catalysed by molybdopterin molybdotransferase: moeA (RvVAR031_21870).

## Methionine degradation (module M00035, complete in this genome)
(1) L-Methionine <=> S-Adenosyl-L-methionine. Orthophosphate + Diphosphate + S-Adenosyl-L-methionine <=> ATP + L-Methionine + H2O (R00177, EC 2.5.1.6). Catalysed by S-adenosylmethionine synthetase: RvVAR031_07300.
(2) S-Adenosyl-L-methionine <=> S-Adenosyl-L-homocysteine. S-Adenosyl-L-methionine + DNA cytosine <=> S-Adenosyl-L-homocysteine + 5-Methylcytosine in DNA (R04858, EC 2.1.1.37). Catalysed by DNA (cytosine-5)-methyltransferase 1: RvVAR031_36140.
(3) S-Adenosyl-L-homocysteine <=> L-Homocysteine. S-Adenosyl-L-homocysteine + H2O <=> Adenosine + L-Homocysteine (R00192, EC 3.13.2.1). Catalysed by adenosylhomocysteinase: ahcY (RvVAR031_04190).
(4) L-Serine + L-Homocysteine <=> L-Cystathionine. L-Serine + L-Homocysteine <=> L-Cystathionine + H2O (R01290, EC 4.2.1.22). Catalysed by cystathionine beta-synthase: RvVAR031_pl03440.

## Adenine ribonucleotide biosynthesis, IMP => ADP,ATP (module M00049, complete in this genome)
(1) IMP <=> N6-(1,2-Dicarboxyethyl)-AMP. GTP + IMP + L-Aspartate <=> GDP + Orthophosphate + N6-(1,2-Dicarboxyethyl)-AMP (R01135, EC 6.3.4.4). Catalysed by adenylosuccinate synthase: purA (RvVAR031_28330).
(2) N6-(1,2-Dicarboxyethyl)-AMP <=> AMP. N6-(1,2-Dicarboxyethyl)-AMP <=> Fumarate + AMP (R01083, EC 4.3.2.2). Catalysed by adenylosuccinate lyase: purB.
(3) AMP <=> ADP. ATP + AMP <=> 2 ADP (R00127, EC 2.7.4.3). Catalysed by adenylate kinase: adk (RvVAR031_17350).
(4) ADP <=> ATP. ATP + NDP <=> ADP + Nucleoside triphosphate (R00331, EC 2.7.4.6). Catalysed by nucleoside-diphosphate kinase: ndk.

## C1-unit interconversion, prokaryotes (module M00140, complete in this genome)
(1) Tetrahydrofolate <=> 5,10-Methylenetetrahydrofolate. Reaction R00945 (glyA1, RvVAR031_27090), as in step 4 of module M00975.
(2) 5,10-Methylenetetrahydrofolate <=> 5,10-Methenyltetrahydrofolate. 5,10-Methylenetetrahydrofolate + NADP+ <=> 5,10-Methenyltetrahydrofolate + NADPH (R01220, EC 1.5.1.5). Catalysed by methylenetetrahydrofolate dehydrogenase (NADP+) / methenyltetrahydrofolate cyclohydrolase: folD2 (RvVAR031_09430).
(3) 5,10-Methenyltetrahydrofolate <=> 10-Formyltetrahydrofolate. 5,10-Methenyltetrahydrofolate + H2O <=> 10-Formyltetrahydrofolate + H+ (R01655, EC 3.5.4.9). Catalysed by methylenetetrahydrofolate dehydrogenase (NADP+) / methenyltetrahydrofolate cyclohydrolase: folD2.
(4) 10-Formyltetrahydrofolate <=> Tetrahydrofolate. Tetrahydrofolate + Formate + ATP <=> ADP + Orthophosphate + 10-Formyltetrahydrofolate (R00943, EC 6.3.4.3). Catalysed by formate--tetrahydrofolate ligase: fhs (RvVAR031_26380).

## UDP-Glc biosynthesis, Glc => UDP-Glc (module M00549, complete in this genome)
(1) alpha-D-Glucose <=> alpha-D-Glucose 6-phosphate. ATP + alpha-D-Glucose <=> ADP + alpha-D-Glucose 6-phosphate (R01786, EC 2.7.1.2). Catalysed by glucokinase: glk (RvVAR031_05680). Alternatively: Polyphosphate + alpha-D-Glucose <=> Polyphosphate + alpha-D-Glucose 6-phosphate (R02189, EC 2.7.1.63). Catalysed by polyphosphate glucokinase: RvVAR031_pl02230.
(2) alpha-D-Glucose 6-phosphate <=> D-Glucose 1-phosphate. D-Glucose 1-phosphate <=> alpha-D-Glucose 6-phosphate (R00959, EC 5.4.2.2). Catalysed by phosphoglucomutase: RvVAR031_30520.
(3) D-Glucose 1-phosphate <=> UDP-glucose. UTP + D-Glucose 1-phosphate <=> Diphosphate + UDP-glucose (R00289, EC 2.7.7.9). Catalysed by UTP--glucose-1-phosphate uridylyltransferase: galU (RvVAR031_30240).

## Glycine cleavage system (module M00621, complete in this genome)
(1) Glycine + Lipoylprotein <=> [Protein]-S8-aminomethyldihydrolipoyllysine + CO2 (R03425, EC 1.4.4.2). Catalysed by glycine cleavage system P protein (glycine dehydrogenase): gcvP (RvVAR031_21020).
(2) [Protein]-S8-aminomethyldihydrolipoyllysine + Tetrahydrofolate <=> Dihydrolipoylprotein + 5,10-Methylenetetrahydrofolate + Ammonia (R04125, EC 2.1.2.10). Catalysed by glycine cleavage system T protein (aminomethyltransferase): gcvT_2 (RvVAR031_21000).
(3) Dihydrolipoylprotein <=> Lipoylprotein. Dihydrolipoylprotein + NAD+ <=> Lipoylprotein + NADH + H+ (R03815, EC 1.8.1.4). Catalysed by dihydrolipoyl dehydrogenase: lpdA1_1, lpdA1_2.
(4) From the substrate of step 2: Glycine + Tetrahydrofolate <=> Ammonia + 5,10-Methylenetetrahydrofolate. Glycine + Tetrahydrofolate + NAD+ <=> 5,10-Methylenetetrahydrofolate + Ammonia + CO2 + NADH + H+ (R01221, EC 1.4.1.27). Catalysed by glycine cleavage system P protein (glycine dehydrogenase): gcvP; dihydrolipoyl dehydrogenase: lpdA1_1, lpdA1_2; glycine cleavage system T protein (aminomethyltransferase): gcvT_2; glycine cleavage system H protein: gcvH (RvVAR031_21010).

## Catechol ortho-cleavage, catechol => 3-oxoadipate (module M00568, complete in this genome)
(1) Catechol <=> cis,cis-Muconate. Catechol + Oxygen <=> cis,cis-Muconate (R00817, EC 1.13.11.1). Catalysed by catechol 1,2-dioxygenase: catA (RvVAR031_pl03300), RvVAR031_pl03700.
(2) cis,cis-Muconate <=> (S)-5-Oxo-2,5-dihydrofuran-2-acetate (R06989, EC 5.5.1.1). Catalysed by muconate cycloisomerase: catB (RvVAR031_pl03280).
(3) (S)-5-Oxo-2,5-dihydrofuran-2-acetate <=> 2-Oxo-2,3-dihydrofuran-5-acetate (R06990, EC 5.3.3.4). Catalysed by muconolactone D-isomerase: RvVAR031_pl03290.
(4) 2-Oxo-2,3-dihydrofuran-5-acetate <=> 3-Oxoadipate. 2-Oxo-2,3-dihydrofuran-5-acetate + H2O <=> 3-Oxoadipate (R02991, EC 3.1.1.24). Catalysed by 3-oxoadipate enol-lactonase: pcaD (RvVAR031_35610), catD (RvVAR031_pl03360).

## Leucine biosynthesis, 2-oxoisovalerate => 2-oxoisocaproate (module M00432, complete in this genome)
(1) 3-Methyl-2-oxobutanoic acid + Acetyl-CoA <=> alpha-Isopropylmalate. alpha-Isopropylmalate + CoA <=> Acetyl-CoA + 3-Methyl-2-oxobutanoic acid + H2O (R01213, EC 2.3.3.13). Catalysed by 2-isopropylmalate synthase: leuA2 (RvVAR031_14380), leuA (RvVAR031_26150).
(2) alpha-Isopropylmalate => (2R,3S)-3-Isopropylmalate. alpha-Isopropylmalate <=> 2-Isopropylmaleate + H2O (R03968, EC 4.2.1.33). Catalysed by 3-isopropylmalate/(R)-2-methylmalate dehydratase large subunit: leuC (RvVAR031_02320); 3-isopropylmalate/(R)-2-methylmalate dehydratase small subunit: leuD (RvVAR031_03450). Then: (2R,3S)-3-Isopropylmalate <=> 2-Isopropylmaleate + H2O (R04001, EC 4.2.1.33). Catalysed by 3-isopropylmalate/(R)-2-methylmalate dehydratase large subunit: leuC; 3-isopropylmalate/(R)-2-methylmalate dehydratase small subunit: leuD.
(3) (2R,3S)-3-Isopropylmalate <=> 4-Methyl-2-oxopentanoate. (2R,3S)-3-Isopropylmalate + NAD+ <=> (2S)-2-Isopropyl-3-oxosuccinate + NADH + H+ (R04426, EC 1.1.1.85). Catalysed by 3-isopropylmalate dehydrogenase: leuB (RvVAR031_03460). Then: 4-Methyl-2-oxopentanoate + CO2 <=> (2S)-2-Isopropyl-3-oxosuccinate (R01652). Non-enzymatic.

## Fatty acid biosynthesis, initiation (module M00082, complete in this genome)
(1) Acetyl-CoA <=> Malonyl-CoA. ATP + Acetyl-CoA + HCO3- <=> ADP + Orthophosphate + Malonyl-CoA (R00742, EC 6.4.1.2). Catalysed by acetyl-CoA carboxylase, biotin carboxylase subunit: accC (RvVAR031_16790), RvVAR031_34220; acetyl-CoA carboxylase carboxyl transferase subunit alpha: accA (RvVAR031_00980); acetyl-CoA carboxylase carboxyl transferase subunit beta: accD (RvVAR031_03980); acetyl-CoA carboxylase biotin carboxyl carrier protein: RvVAR031_34210; acetyl-CoA/propionyl-CoA/long-chain acyl-CoA carboxylase, biotin carboxylase, biotin carboxyl carrier protein: RvVAR031_34070.
(2) Malonyl-CoA <=> Malonyl-[acyl-carrier protein]. Malonyl-CoA + Acyl-carrier protein <=> CoA + Malonyl-[acyl-carrier protein] (R01626, EC 2.3.1.39). Catalysed by [acyl-carrier-protein] S-malonyltransferase: RvVAR031_14740.
(3) From the substrate of step 1: Acetyl-CoA <=> Acetyl-[acyl-carrier protein]. Reaction R01624.
(4) Acetyl-[acyl-carrier protein] + Malonyl-[acyl-carrier protein] <=> Acetoacetyl-[acp]. Reaction R04355 (fabB, RvVAR031_14770, fabF, RvVAR031_18220), as in step 1 of module M00083.
Alternative to steps 3-4: Acetyl-CoA + Malonyl-[acyl-carrier protein] <=> Acetoacetyl-[acp]. Acetyl-CoA + Malonyl-[acyl-carrier protein] <=> Acetoacetyl-[acp] + CoA + CO2 (R10707, EC 2.3.1.180). Catalysed by 3-oxoacyl-[acyl-carrier-protein] synthase III: fabH (RvVAR031_15520).

## dTDP-L-Rha biosynthesis, Glc-1P => dTDP-L-Rha (module M00793, complete in this genome)
(1) D-Glucose 1-phosphate <=> dTDP-glucose. dTTP + D-Glucose 1-phosphate <=> Diphosphate + dTDP-glucose (R02328, EC 2.7.7.24). Catalysed by glucose-1-phosphate thymidylyltransferase: RvVAR031_14500.
(2) dTDP-glucose <=> dTDP-4-oxo-6-deoxy-D-glucose. dTDP-glucose <=> dTDP-4-oxo-6-deoxy-D-glucose + H2O (R06513, EC 4.2.1.46). Catalysed by dTDP-glucose 4,6-dehydratase: rffB (RvVAR031_14480).
(3) dTDP-4-oxo-6-deoxy-D-glucose <=> dTDP-4-dehydro-beta-L-rhamnose (R06514, EC 5.1.3.13). Catalysed by dTDP-4-dehydrorhamnose 3,5-epimerase: rfbC-2 (RvVAR031_08700), RvVAR031_14470.
(4) dTDP-4-dehydro-beta-L-rhamnose <=> dTDP-L-rhamnose. dTDP-L-rhamnose + NADP+ <=> dTDP-4-dehydro-beta-L-rhamnose + NADPH + H+ (R02777, EC 1.1.1.133). Catalysed by dTDP-4-dehydrorhamnose reductase: rfbD (RvVAR031_14490).

## Lipoic acid biosynthesis, plants and bacteria, octanoyl-ACP => dihydrolipoyl-E2/H (module M00881, complete in this genome)
(1) Octanoyl-[acp] <=> [Lipoyl-carrier protein E2]-N6-octanoyl-L-lysine. Octanoyl-[acp] + Lipoyl-carrier protein E2 <=> [Lipoyl-carrier protein E2]-N6-octanoyl-L-lysine + Acyl-carrier protein (R12427, EC 2.3.1.181). Catalysed by lipoyl(octanoyl) transferase: lipB (RvVAR031_17970).
(2) [Lipoyl-carrier protein E2]-N6-octanoyl-L-lysine <=> Enzyme N6-(dihydrolipoyl)lysine. [Lipoyl-carrier protein E2]-N6-octanoyl-L-lysine + [Fe-S] cluster scaffold protein carrying a [4Fe-4S]2+ cluster + 2 S-Adenosyl-L-methionine + 2 Reduced [2Fe-2S] ferredoxin + 8 H+ <=> Enzyme N6-(dihydrolipoyl)lysine + [Fe-S] cluster scaffold protein + 2 Hydrogen sulfide + 4 Fe2+ + 2 L-Methionine + 2 5'-Deoxyadenosine + 2 Oxidized [2Fe-2S] ferredoxin (R12423, EC 2.8.1.8). Catalysed by lipoyl synthase: lipA (RvVAR031_18840).
(3) From the substrate of step 1: Octanoyl-[acp] <=> [Glycine cleavage system H]-N6-octanoyl-L-lysine. Octanoyl-[acp] + Glycine cleavage system H <=> [Glycine cleavage system H]-N6-octanoyl-L-lysine + Acyl-carrier protein (R12428, EC 2.3.1.181). Catalysed by lipoyl(octanoyl) transferase: lipB.
(4) [Glycine cleavage system H]-N6-octanoyl-L-lysine <=> Dihydrolipoylprotein. [Glycine cleavage system H]-N6-octanoyl-L-lysine + [Fe-S] cluster scaffold protein carrying a [4Fe-4S]2+ cluster + 2 S-Adenosyl-L-methionine + 2 Reduced [2Fe-2S] ferredoxin + 8 H+ <=> Dihydrolipoylprotein + [Fe-S] cluster scaffold protein + 2 Hydrogen sulfide + 4 Fe2+ + 2 L-Methionine + 2 5'-Deoxyadenosine + 2 Oxidized [2Fe-2S] ferredoxin (R12424, EC 2.8.1.8). Catalysed by lipoyl synthase: lipA.

## Guanine ribonucleotide degradation, GMP => Urate (module M00959, complete in this genome)
(1) GMP <=> Guanosine. GMP + H2O <=> Guanosine + Orthophosphate (R01227, EC 3.1.3.5). Catalysed by 5'/3'-nucleotidase: surE; 5'-nucleotidase / UDP-sugar diphosphatase: RvVAR031_30120.
(2) Guanosine <=> Guanine. Guanosine + Orthophosphate <=> Guanine + alpha-D-Ribose 1-phosphate (R02147, EC 2.4.2.1). Catalysed by purine-nucleoside phosphorylase: deoD; purine-nucleoside/S-methyl-5'-thioadenosine phosphorylase / adenosine deaminase: RvVAR031_25600.
(3) Guanine <=> Xanthine. Guanine + H2O <=> Xanthine + Ammonia (R01676, EC 3.5.4.3). Catalysed by guanine deaminase: guaD2 (RvVAR031_26760), guaD (RvVAR031_40970).
(4) Xanthine <=> Urate. Reaction R02103 (RvVAR031_19940, RvVAR031_38130, RvVAR031_19930, RvVAR031_38120, pucE, xdhA, xdhB, RvVAR031_38110), as in step 7 of module M00958.

## Serine biosynthesis, glycerate-3P => serine (module M00020, complete in this genome)
(1) 3-Phospho-D-glycerate <=> 3-Phosphonooxypyruvate. 3-Phospho-D-glycerate + NAD+ <=> 3-Phosphonooxypyruvate + NADH + H+ (R01513, EC 1.1.1.95). Catalysed by D-3-phosphoglycerate dehydrogenase / 2-oxoglutarate reductase: serA (RvVAR031_29280), serA (RvVAR031_pl02550).
(2) 3-Phosphonooxypyruvate <=> O-Phospho-L-serine. O-Phospho-L-serine + 2-Oxoglutarate <=> 3-Phosphonooxypyruvate + L-Glutamate (R04173, EC 2.6.1.52). Catalysed by phosphoserine aminotransferase: serC (RvVAR031_29290).
(3) O-Phospho-L-serine <=> L-Serine. O-Phospho-L-serine + H2O <=> L-Serine + Orthophosphate (R00582, EC 3.1.3.3). Catalysed by phosphoserine phosphatase: RvVAR031_23570; phosphoserine / homoserine phosphotransferase: thrH.

## Phenylalanine biosynthesis, chorismate => phenylpyruvate => phenylalanine (module M00024, complete in this genome)
(1) Chorismate <=> Prephenate (R01715, EC 5.4.99.5). Catalysed by chorismate mutase: RvVAR031_02160.
(2) Prephenate <=> Phenylpyruvate. Prephenate <=> Phenylpyruvate + H2O + CO2 (R01373, EC 4.2.1.51, 4.2.1.91). Catalysed by cyclohexadienyl dehydratase: pheC (RvVAR031_08580); prephenate dehydratase: pheA (RvVAR031_04650).
(3) Phenylpyruvate <=> L-Phenylalanine. L-Phenylalanine + 2-Oxoglutarate <=> Phenylpyruvate + L-Glutamate (R00694, EC 2.6.1.1, 2.6.1.57, 2.6.1.9). Catalysed by aspartate aminotransferase: aatA (RvVAR031_25450), RvVAR031_pl04340; histidinol-phosphate aminotransferase: hisC_1, hisC_2, hisC2; aromatic-amino-acid transaminase: RvVAR031_pl05130.

## Tyrosine biosynthesis, chorismate => arogenate => tyrosine (module M00040, complete in this genome)
(1) Chorismate <=> Prephenate. Reaction R01715 (RvVAR031_02160), as in step 1 of module M00024.
(2) Prephenate <=> L-Arogenate. Oxaloacetate + L-Arogenate <=> L-Aspartate + Prephenate (R01731, EC 2.6.1.57). Catalysed by aromatic-amino-acid transaminase: RvVAR031_pl05130.
(3) L-Arogenate <=> L-Tyrosine. L-Arogenate + NAD+ <=> L-Tyrosine + CO2 + NADH + H+ (R00732, EC 1.3.1.43). Catalysed by cyclohexadieny/prephenate dehydrogenase: tyrC (RvVAR031_00790).

## Proline biosynthesis, glutamate => proline (module M00015, complete in this genome)
(1) L-Glutamate <=> L-Glutamyl 5-phosphate. ATP + L-Glutamate <=> ADP + L-Glutamyl 5-phosphate (R00239, EC 2.7.2.11). Catalysed by glutamate 5-kinase: proB (RvVAR031_02770).
(2) L-Glutamyl 5-phosphate <=> L-Glutamate 5-semialdehyde. L-Glutamate 5-semialdehyde + Orthophosphate + NADP+ <=> L-Glutamyl 5-phosphate + NADPH + H+ (R03313, EC 1.2.1.41). Catalysed by glutamate-5-semialdehyde dehydrogenase: proA (RvVAR031_02760).
(3) L-Glutamate 5-semialdehyde <=> (S)-1-Pyrroline-5-carboxylate. L-Glutamate 5-semialdehyde <=> (S)-1-Pyrroline-5-carboxylate + H2O (R03314). Non-enzymatic.
(4) (S)-1-Pyrroline-5-carboxylate <=> L-Proline. L-Proline + NADP+ <=> (S)-1-Pyrroline-5-carboxylate + NADPH + H+ (R01251, EC 1.5.1.2). Catalysed by pyrroline-5-carboxylate reductase: proC (RvVAR031_25550).

## Propanoyl-CoA metabolism, propanoyl-CoA => succinyl-CoA (module M00741, complete in this genome)
(1) Propanoyl-CoA <=> (S)-Methylmalonyl-CoA. ATP + Propanoyl-CoA + HCO3- <=> ADP + Orthophosphate + (S)-Methylmalonyl-CoA (R01859, EC 6.4.1.3). Catalysed by propionyl-CoA carboxylase alpha subunit: pccA (RvVAR031_43150); propionyl-CoA carboxylase beta subunit: RvVAR031_43120; acetyl-CoA/propionyl-CoA/long-chain acyl-CoA carboxylase, biotin carboxylase, biotin carboxyl carrier protein: RvVAR031_34070.
(2) (S)-Methylmalonyl-CoA <=> (R)-Methylmalonyl-CoA. (R)-Methylmalonyl-CoA <=> (S)-Methylmalonyl-CoA (R02765, EC 5.1.99.1). Catalysed by methylmalonyl-CoA/ethylmalonyl-CoA epimerase: RvVAR031_16340.
(3) (R)-Methylmalonyl-CoA <=> Succinyl-CoA (R00833, EC 5.4.99.2). Catalysed by methylmalonyl-CoA mutase: mutA (RvVAR031_43180).

## Betaine biosynthesis, choline => betaine (module M00555, complete in this genome)
(1) Choline <=> Betaine aldehyde. Choline + Acceptor <=> Betaine aldehyde + Reduced acceptor (R01025, EC 1.1.99.1). Catalysed by choline dehydrogenase: betA (RvVAR031_11950).
(2) Betaine aldehyde <=> Betaine. Betaine aldehyde + NAD+ + H2O <=> Betaine + NADH + 2 H+ (R02565, EC 1.2.1.8). Catalysed by betaine-aldehyde dehydrogenase: betB (RvVAR031_11960). Alternatively: Betaine aldehyde + NADP+ + H2O <=> Betaine + NADPH + 2 H+ (R02566, EC 1.2.1.8). Catalysed by betaine-aldehyde dehydrogenase: betB.

## Assimilatory nitrate reduction, nitrate => ammonia (module M00531, complete in this genome)
(1) Nitrate <=> Nitrite. Nitrite + Acceptor + H2O <=> Nitrate + Reduced acceptor (R00798, EC 1.7.99.-). Catalysed by assimilatory nitrate reductase catalytic subunit: narB (RvVAR031_34430).
(2) Nitrite <=> Ammonia. Ammonia + 3 NAD+ + 2 H2O <=> Nitrite + 3 NADH + 3 H+ (R00787, EC 1.7.1.4). Catalysed by nitrite reductase [NAD(P)H] small subunit: nirD (RvVAR031_34440); nitrite reductase [NAD(P)H] large subunit: nirB (RvVAR031_34450). Alternatively: Ammonia + 3 NADP+ + 2 H2O <=> Nitrite + 3 NADPH + 3 H+ (R00789, EC 1.7.1.4). Catalysed by nitrite reductase [NAD(P)H] small subunit: nirD; nitrite reductase [NAD(P)H] large subunit: nirB.

## Phosphatidylcholine (PC) biosynthesis, PE => PC (module M00091, complete in this genome)
(1) Phosphatidylethanolamine <=> Phosphatidyl-N-methylethanolamine. S-Adenosyl-L-methionine + Phosphatidylethanolamine <=> S-Adenosyl-L-homocysteine + Phosphatidyl-N-methylethanolamine (R02056, EC 2.1.1.17). Catalysed by phosphatidylethanolamine/phosphatidyl-N-methylethanolamine N-methyltransferase: RvVAR031_06550.
(2) Phosphatidyl-N-methylethanolamine <=> Phosphatidyl-N-dimethylethanolamine. S-Adenosyl-L-methionine + Phosphatidyl-N-methylethanolamine <=> S-Adenosyl-L-homocysteine + Phosphatidyl-N-dimethylethanolamine (R03424, EC 2.1.1.71). Catalysed by phosphatidylethanolamine/phosphatidyl-N-methylethanolamine N-methyltransferase: RvVAR031_06550.
(3) Phosphatidyl-N-dimethylethanolamine <=> Phosphatidylcholine. S-Adenosyl-L-methionine + Phosphatidyl-N-dimethylethanolamine <=> S-Adenosyl-L-homocysteine + Phosphatidylcholine (R01320, EC 2.1.1.71). Catalysed by phosphatidylethanolamine/phosphatidyl-N-methylethanolamine N-methyltransferase: RvVAR031_06550.

## Phosphatidylethanolamine (PE) biosynthesis, PA => PS => PE (module M00093, complete in this genome)
(1) Phosphatidate <=> CDP-diacylglycerol. CTP + Phosphatidate <=> Diphosphate + CDP-diacylglycerol (R01799, EC 2.7.7.41). Catalysed by phosphatidate cytidylyltransferase: cdsA (RvVAR031_21470).
(2) CDP-diacylglycerol <=> Phosphatidylserine. CDP-diacylglycerol + L-Serine <=> CMP + Phosphatidylserine (R01800, EC 2.7.8.8). Catalysed by CDP-diacylglycerol---serine O-phosphatidyltransferase: pssA (RvVAR031_14320).
(3) Phosphatidylserine <=> Phosphatidylethanolamine. Phosphatidylserine <=> Phosphatidylethanolamine + CO2 (R02055, EC 4.1.1.65). Catalysed by phosphatidylserine decarboxylase: psd (RvVAR031_14330).

## Arginine biosynthesis, ornithine => arginine (module M00844, complete in this genome)
(1) Carbamoyl phosphate + L-Ornithine <=> L-Citrulline. Carbamoyl phosphate + L-Ornithine <=> Orthophosphate + L-Citrulline (R01398, EC 2.1.3.3). Catalysed by ornithine carbamoyltransferase: arcB (RvVAR031_07610).
(2) L-Citrulline + L-Aspartate <=> N-(L-Arginino)succinate. ATP + L-Citrulline + L-Aspartate <=> AMP + Diphosphate + N-(L-Arginino)succinate (R01954, EC 6.3.4.5). Catalysed by argininosuccinate synthase: argG (RvVAR031_01850), argG (RvVAR031_pl04630).
(3) N-(L-Arginino)succinate <=> L-Arginine + Fumarate. N-(L-Arginino)succinate <=> Fumarate + L-Arginine (R01086, EC 4.3.2.1). Catalysed by argininosuccinate lyase: argH1 (RvVAR031_00650).

## Cysteine biosynthesis, serine => cysteine (module M00021, complete in this genome)
(1) L-Serine <=> O-Acetyl-L-serine. L-Serine + Acetyl-CoA <=> O-Acetyl-L-serine + CoA (R00586, EC 2.3.1.30). Catalysed by serine O-acetyltransferase: RvVAR031_21640.
(2) O-Acetyl-L-serine + Hydrogen sulfide <=> L-Cysteine. O-Acetyl-L-serine + Hydrogen sulfide <=> L-Cysteine + Acetate (R00897, EC 2.5.1.47). Catalysed by cysteine synthase: cysK (RvVAR031_06660), cysK2 (RvVAR031_17440).

## Polyamine biosynthesis, arginine => ornithine => putrescine (module M00134, complete in this genome)
(1) L-Arginine <=> L-Ornithine. L-Arginine + H2O <=> L-Ornithine + Urea (R00551, EC 3.5.3.1). Catalysed by arginase: arcA (RvVAR031_32470), arcA (RvVAR031_pl05740).
(2) L-Ornithine <=> Putrescine. L-Ornithine <=> Putrescine + CO2 (R00670, EC 4.1.1.17). Catalysed by ornithine decarboxylase: RvVAR031_27220, speF (RvVAR031_30840).

## Glutathione biosynthesis, glutamate => glutathione (module M00118, complete in this genome)
(1) L-Glutamate <=> gamma-L-Glutamyl-L-cysteine. ATP + L-Glutamate + L-Cysteine <=> ADP + Orthophosphate + gamma-L-Glutamyl-L-cysteine (R00894, EC 6.3.2.2). Catalysed by glutamate---cysteine ligase: gsh1 (RvVAR031_33570).
(2) gamma-L-Glutamyl-L-cysteine <=> Glutathione. ATP + gamma-L-Glutamyl-L-cysteine + Glycine <=> ADP + Orthophosphate + Glutathione (R00497, EC 6.3.2.3). Catalysed by glutathione synthase: gshB (RvVAR031_06640).

## CAM (Crassulacean acid metabolism), light (module M00169, complete in this genome)
(1) (S)-Malate <=> Pyruvate + CO2. (S)-Malate + NADP+ <=> Pyruvate + CO2 + NADPH + H+ (R00216, EC 1.1.1.40). Catalysed by malate dehydrogenase (oxaloacetate-decarboxylating)(NADP+): maeB (RvVAR031_17560).
(2) Pyruvate <=> Phosphoenolpyruvate. ATP + Pyruvate + Orthophosphate <=> AMP + Phosphoenolpyruvate + Diphosphate (R00206, EC 2.7.9.1). Catalysed by pyruvate, orthophosphate dikinase: ppdK (RvVAR031_11650).

## Glycogen degradation, glycogen => glucose-6P (module M00855, complete in this genome)
(1) Starch <=> D-Glucose 1-phosphate. Starch + Orthophosphate <=> Amylose + D-Glucose 1-phosphate (R02111, EC 2.4.1.1). Catalysed by glycogen phosphorylase: glgP (RvVAR031_30480); 4-alpha-glucanotransferase: RvVAR031_42150; glycogen debranching enzyme: glgX (RvVAR031_30530).
(2) D-Glucose 1-phosphate <=> D-Glucose 6-phosphate (R08639, EC 5.4.2.2). Catalysed by phosphoglucomutase: RvVAR031_30520.

## Proline degradation, proline => glutamate (module M00970, complete in this genome)
(1) L-Proline <=> (S)-1-Pyrroline-5-carboxylate. L-Proline + Quinone <=> (S)-1-Pyrroline-5-carboxylate + Hydroquinone (R01253, EC 1.5.5.2). Catalysed by RHH-type transcriptional regulator, proline utilization regulon repressor / proline dehydrogenase / delta 1-pyrroline-5-carboxylate dehydrogenase: putA1 (RvVAR031_03170).
(2) (S)-1-Pyrroline-5-carboxylate <=> L-Glutamate 5-semialdehyde. L-Glutamate 5-semialdehyde <=> (S)-1-Pyrroline-5-carboxylate + H2O (R03314). Non-enzymatic.
(3) L-Glutamate 5-semialdehyde <=> L-Glutamate. L-Glutamate 5-semialdehyde + NADP+ + H2O <=> L-Glutamate + NADPH + H+ (R13148, EC 1.2.1.88). Catalysed by RHH-type transcriptional regulator, proline utilization regulon repressor / proline dehydrogenase / delta 1-pyrroline-5-carboxylate dehydrogenase: putA1.

## UDP-GlcA/GalA biosynthesis, UDP-Glc => UDP-GlcA => UDP-GalA (module M00999, complete in this genome)
(1) UDP-glucose <=> UDP-glucuronate. UDP-glucose + H2O + 2 NAD+ <=> UDP-glucuronate + 2 NADH + 2 H+ (R00286, EC 1.1.1.22). Catalysed by UDPglucose 6-dehydrogenase: RvVAR031_14560.
(2) UDP-glucuronate <=> UDP-D-galacturonate (R01385, EC 5.1.3.6). Catalysed by UDP-glucuronate 4-epimerase: RvVAR031_31820.

## UDP-Galf biosynthesis, UDP-Glc => UDP-Galf (module M01004, complete in this genome)
(1) UDP-glucose <=> UDP-alpha-D-galactose (R00291, EC 5.1.3.2). Catalysed by UDP-glucose 4-epimerase: galE (RvVAR031_08670), RvVAR031_14570.
(2) UDP-alpha-D-galactose <=> UDP-alpha-D-galactofuranose (R00505, EC 5.4.99.9). Catalysed by UDP-galactopyranose mutase: glf (RvVAR031_24980).

## beta-Oxidation (module M00087, partly present)
(1) Palmitoyl-CoA <=> trans-Hexadec-2-enoyl-CoA. Palmitoyl-CoA + FAD <=> trans-Hexadec-2-enoyl-CoA + FADH2 (R01279, EC 1.3.8.7). Catalysed by acyl-CoA dehydrogenase: acd_3 (RvVAR031_32100).
(2) trans-Hexadec-2-enoyl-CoA <=> (S)-3-Hydroxyhexadecanoyl-CoA. (S)-3-Hydroxyhexadecanoyl-CoA <=> trans-Hexadec-2-enoyl-CoA + H2O (R04738, EC 4.2.1.17). Catalysed by 3-hydroxyacyl-CoA dehydrogenase / enoyl-CoA hydratase / 3-hydroxybutyryl-CoA epimerase: fadB (RvVAR031_08440).
(3) (S)-3-Hydroxyhexadecanoyl-CoA <=> 3-Oxopalmitoyl-CoA. (S)-3-Hydroxyhexadecanoyl-CoA + NAD+ <=> 3-Oxopalmitoyl-CoA + NADH + H+ (R04737, EC 1.1.1.35). Catalysed by 3-hydroxyacyl-CoA dehydrogenase / enoyl-CoA hydratase / 3-hydroxybutyryl-CoA epimerase: fadB.
(4) 3-Oxopalmitoyl-CoA <=> Tetradecanoyl-CoA + Acetyl-CoA. Reaction R03991.
(5) Tetradecanoyl-CoA <=> trans-Tetradec-2-enoyl-CoA. Tetradecanoyl-CoA + FAD <=> trans-Tetradec-2-enoyl-CoA + FADH2 (R03990, EC 1.3.8.7). Catalysed by acyl-CoA dehydrogenase: acd_3.
(6) trans-Tetradec-2-enoyl-CoA <=> (S)-3-Hydroxytetradecanoyl-CoA. (S)-3-Hydroxytetradecanoyl-CoA <=> trans-Tetradec-2-enoyl-CoA + H2O (R04740, EC 4.2.1.17). Catalysed by 3-hydroxyacyl-CoA dehydrogenase / enoyl-CoA hydratase / 3-hydroxybutyryl-CoA epimerase: fadB.
(7) (S)-3-Hydroxytetradecanoyl-CoA <=> 3-Oxotetradecanoyl-CoA. (S)-3-Hydroxytetradecanoyl-CoA + NAD+ <=> 3-Oxotetradecanoyl-CoA + NADH (R04739, EC 1.1.1.35). Catalysed by 3-hydroxyacyl-CoA dehydrogenase / enoyl-CoA hydratase / 3-hydroxybutyryl-CoA epimerase: fadB.
(8) 3-Oxotetradecanoyl-CoA <=> Lauroyl-CoA + Acetyl-CoA. Reaction R03858.
(9) Lauroyl-CoA <=> 2-trans-Dodecenoyl-CoA. Lauroyl-CoA + FAD <=> 2-trans-Dodecenoyl-CoA + FADH2 (R03857, EC 1.3.8.7). Catalysed by acyl-CoA dehydrogenase: acd_3.
(10) 2-trans-Dodecenoyl-CoA <=> (S)-3-Hydroxydodecanoyl-CoA. (S)-3-Hydroxydodecanoyl-CoA <=> 2-trans-Dodecenoyl-CoA + H2O (R04170, EC 4.2.1.17). Catalysed by 3-hydroxyacyl-CoA dehydrogenase / enoyl-CoA hydratase / 3-hydroxybutyryl-CoA epimerase: fadB.
(11) (S)-3-Hydroxydodecanoyl-CoA <=> 3-Oxododecanoyl-CoA. (S)-3-Hydroxydodecanoyl-CoA + NAD+ <=> 3-Oxododecanoyl-CoA + NADH + H+ (R04741, EC 1.1.1.35). Catalysed by 3-hydroxyacyl-CoA dehydrogenase / enoyl-CoA hydratase / 3-hydroxybutyryl-CoA epimerase: fadB.
(12) 3-Oxododecanoyl-CoA <=> Decanoyl-CoA + Acetyl-CoA. Reaction R04742.
(13) Decanoyl-CoA <=> trans-Dec-2-enoyl-CoA. Decanoyl-CoA + FAD <=> trans-Dec-2-enoyl-CoA + FADH2 (R04754, EC 1.3.8.7). Catalysed by acyl-CoA dehydrogenase: acd_3.
(14) trans-Dec-2-enoyl-CoA <=> (S)-Hydroxydecanoyl-CoA. (S)-Hydroxydecanoyl-CoA <=> trans-Dec-2-enoyl-CoA + H2O (R04744, EC 4.2.1.17). Catalysed by 3-hydroxyacyl-CoA dehydrogenase / enoyl-CoA hydratase / 3-hydroxybutyryl-CoA epimerase: fadB.
(15) (S)-Hydroxydecanoyl-CoA <=> 3-Oxodecanoyl-CoA. Reaction R04743.
(16) 3-Oxodecanoyl-CoA <=> Octanoyl-CoA + Acetyl-CoA. Reaction R03778.
(17) Octanoyl-CoA <=> trans-Oct-2-enoyl-CoA. Octanoyl-CoA + FAD <=> trans-Oct-2-enoyl-CoA + FADH2 (R03777, EC 1.3.8.7). Catalysed by acyl-CoA dehydrogenase: acd_3.
(18) trans-Oct-2-enoyl-CoA <=> (S)-3-Hydroxyoctanoyl-CoA. (S)-3-Hydroxyoctanoyl-CoA <=> trans-Oct-2-enoyl-CoA + H2O (R04746, EC 4.2.1.17). Catalysed by 3-hydroxyacyl-CoA dehydrogenase / enoyl-CoA hydratase / 3-hydroxybutyryl-CoA epimerase: fadB.
(19) (S)-3-Hydroxyoctanoyl-CoA <=> 3-Oxooctanoyl-CoA. (S)-3-Hydroxyoctanoyl-CoA + NAD+ <=> 3-Oxooctanoyl-CoA + NADH + H+ (R04745, EC 1.1.1.35). Catalysed by 3-hydroxyacyl-CoA dehydrogenase / enoyl-CoA hydratase / 3-hydroxybutyryl-CoA epimerase: fadB.
(20) 3-Oxooctanoyl-CoA <=> Hexanoyl-CoA + Acetyl-CoA. Reaction R04747.
(21) Hexanoyl-CoA <=> trans-Hex-2-enoyl-CoA. Hexanoyl-CoA + FAD <=> trans-Hex-2-enoyl-CoA + FADH2 (R04751, EC 1.3.8.7). Catalysed by acyl-CoA dehydrogenase: acd_3.
(22) trans-Hex-2-enoyl-CoA <=> (S)-Hydroxyhexanoyl-CoA. (S)-Hydroxyhexanoyl-CoA <=> trans-Hex-2-enoyl-CoA + H2O (R04749, EC 4.2.1.17). Catalysed by 3-hydroxyacyl-CoA dehydrogenase / enoyl-CoA hydratase / 3-hydroxybutyryl-CoA epimerase: fadB.
(23) (S)-Hydroxyhexanoyl-CoA <=> 3-Oxohexanoyl-CoA. (S)-Hydroxyhexanoyl-CoA + NAD+ <=> 3-Oxohexanoyl-CoA + NADH + H+ (R04748, EC 1.1.1.35). Catalysed by 3-hydroxyacyl-CoA dehydrogenase / enoyl-CoA hydratase / 3-hydroxybutyryl-CoA epimerase: fadB.
(24) 3-Oxohexanoyl-CoA <=> Butanoyl-CoA + Acetyl-CoA. Acetyl-CoA + Butanoyl-CoA <=> CoA + 3-Oxohexanoyl-CoA (R01177, EC 2.3.1.9). Catalysed by acetyl-CoA C-acetyltransferase: phbA (RvVAR031_03330), RvVAR031_08450, RvVAR031_pl02940.
(25) Butanoyl-CoA <=> Crotonoyl-CoA. Butanoyl-CoA + FAD <=> FADH2 + Crotonoyl-CoA (R01175, EC 1.3.8.7). Catalysed by acyl-CoA dehydrogenase: acd_3.
(26) Crotonoyl-CoA <=> (S)-3-Hydroxybutanoyl-CoA. (S)-3-Hydroxybutanoyl-CoA <=> Crotonoyl-CoA + H2O (R03026, EC 4.2.1.17). Catalysed by 3-hydroxyacyl-CoA dehydrogenase / enoyl-CoA hydratase / 3-hydroxybutyryl-CoA epimerase: fadB.
(27) (S)-3-Hydroxybutanoyl-CoA <=> Acetoacetyl-CoA. (S)-3-Hydroxybutanoyl-CoA + NAD+ <=> Acetoacetyl-CoA + NADH + H+ (R01975, EC 1.1.1.35). Catalysed by 3-hydroxyacyl-CoA dehydrogenase / enoyl-CoA hydratase / 3-hydroxybutyryl-CoA epimerase: fadB.
(28) Acetoacetyl-CoA <=> Acetyl-CoA. 2 Acetyl-CoA <=> CoA + Acetoacetyl-CoA (R00238, EC 2.3.1.9). Catalysed by acetyl-CoA C-acetyltransferase: phbA, RvVAR031_08450, RvVAR031_pl02940.

## Cobalamin biosynthesis, anaerobic, uroporphyrinogen III => sirohydrochlorin => cobyrinate a,c-diamide (module M00924, partly present)
(1) Uroporphyrinogen III <=> Precorrin 2. 2 S-Adenosyl-L-methionine + Uroporphyrinogen III <=> 2 S-Adenosyl-L-homocysteine + Precorrin 2 (R03194, EC 2.1.1.107). Catalysed by uroporphyrin-III C-methyltransferase / precorrin-2 dehydrogenase / sirohydrochlorin ferrochelatase: cysG (RvVAR031_19010), cysG (RvVAR031_34420); uroporphyrin-III C-methyltransferase: cobA (RvVAR031_22260).
(2) Precorrin 2 <=> Sirohydrochlorin. Precorrin 2 + NAD+ <=> Sirohydrochlorin + NADH + H+ (R03947, EC 1.3.1.76). Catalysed by uroporphyrin-III C-methyltransferase / precorrin-2 dehydrogenase / sirohydrochlorin ferrochelatase: cysG.
(3) Sirohydrochlorin <=> Cobalt-sirohydrochlorin. Sirohydrochlorin + Cobalt ion <=> Cobalt-sirohydrochlorin + 2 H+ (R05807, EC 4.99.1.3). Catalysed by sirohydrochlorin cobaltochelatase: RvVAR031_22370.
(4) Cobalt-sirohydrochlorin <=> Cobalt-factor III. Cobalt-sirohydrochlorin + S-Adenosyl-L-methionine <=> Cobalt-factor III + S-Adenosyl-L-homocysteine (R05808, EC 2.1.1.151). Catalysed by precorrin-2/cobalt-factor-2 C20-methyltransferase: cobI (RvVAR031_22340).
(5) Cobalt-factor III <=> Cobalt-precorrin 4. S-Adenosyl-L-methionine + Cobalt-factor III + Reduced acceptor <=> S-Adenosyl-L-homocysteine + Cobalt-precorrin 4 + Acceptor (R11580, EC 2.1.1.272). Catalysed by cobalt-precorrin 5A hydrolase / cobalt-factor III methyltransferase / precorrin-3B C17-methyltransferase: cobJ (RvVAR031_22330).
(6) Cobalt-precorrin 4 <=> Cobalt-precorrin 5A. Cobalt-precorrin 4 + S-Adenosyl-L-methionine <=> Cobalt-precorrin 5A + S-Adenosyl-L-homocysteine (R05810, EC 2.1.1.271). Catalysed by precorrin-4/cobalt-precorrin-4 C11-methyltransferase: RvVAR031_22320.
